Phenylalanine metabolism - Burkholderia sp. PAMC 26561
KEGG pathway bum00360
Organism: Burkholderia sp. PAMC 26561 (Prokaryotes > Bacteria > Betaproteobacteria > Burkholderia)
The steps and any description are KEGG's general ones. This genome's genes are matched to them by orthology.
Class: Metabolism > Amino acid metabolism

## Phenylacetate degradation, phenylaxetate => acetyl-CoA/succinyl-CoA (module M00878, partly present)
(1) Phenylacetic acid => Phenylacetyl-CoA. ATP + Phenylacetic acid + CoA <=> AMP + Diphosphate + Phenylacetyl-CoA (R02539, EC 6.2.1.30). Catalysed by phenylacetate-CoA ligase: AXG89_03635.
(2) Phenylacetyl-CoA => 2-(1,2-Epoxy-1,2-dihydrophenyl)acetyl-CoA. Phenylacetyl-CoA + Oxygen + NADPH + H+ <=> 2-(1,2-Epoxy-1,2-dihydrophenyl)acetyl-CoA + H2O + NADP+ (R09838, EC 1.14.13.149). Catalysed by ring-1,2-phenylacetyl-CoA epoxidase subunit PaaA: AXG89_04495; ring-1,2-phenylacetyl-CoA epoxidase subunit PaaB: AXG89_04500; ring-1,2-phenylacetyl-CoA epoxidase subunit PaaC: AXG89_04505; ring-1,2-phenylacetyl-CoA epoxidase subunit PaaD: AXG89_04510; ring-1,2-phenylacetyl-CoA epoxidase subunit PaaE: AXG89_04515.
(3) 2-(1,2-Epoxy-1,2-dihydrophenyl)acetyl-CoA <=> 2-Oxepin-2(3H)-ylideneacetyl-CoA (R09837, EC 5.3.3.18). Catalysed by 2-(1,2-epoxy-1,2-dihydrophenyl)acetyl-CoA isomerase: AXG89_03625.
(4) 2-Oxepin-2(3H)-ylideneacetyl-CoA => 3-Oxo-5,6-dehydrosuberyl-CoA semialdehyde. Reaction R09836. No gene is listed for this step.
(5) 3-Oxo-5,6-dehydrosuberyl-CoA semialdehyde => 3-Oxo-5,6-dehydrosuberyl-CoA. Reaction R09820. No gene is listed for this step.
(6) 3-Oxo-5,6-dehydrosuberyl-CoA => 5-Carboxy-2-pentenoyl-CoA. 3-Oxo-5,6-dehydrosuberyl-CoA + CoA <=> 5-Carboxy-2-pentenoyl-CoA + Acetyl-CoA (R09839, EC 2.3.1.223). Catalysed by 2-(1,2-epoxy-1,2-dihydrophenyl)acetyl-CoA isomerase: AXG89_03625.
(7) 5-Carboxy-2-pentenoyl-CoA => (3S)-3-Hydroxyadipyl-CoA. 5-Carboxy-2-pentenoyl-CoA + H2O <=> (3S)-3-Hydroxyadipyl-CoA (R06942, EC 4.2.1.17). Catalysed by enoyl-CoA hydratase: AXG89_03615.
(8) (3S)-3-Hydroxyadipyl-CoA => 3-Oxoadipyl-CoA. (3S)-3-Hydroxyadipyl-CoA + NAD+ <=> 3-Oxoadipyl-CoA + NADH + H+ (R06941, EC 1.1.1.157). Catalysed by 3-hydroxybutyryl-CoA dehydrogenase: AXG89_00170, AXG89_19600.
(9) 3-Oxoadipyl-CoA => Succinyl-CoA. Reaction R00829. No gene is listed for this step.

## Further reactions
- Phenylacetyl-CoA => Phenylacetic acid. Phenylacetyl-CoA + H2O <=> Phenylacetic acid + CoA (R09840, EC 3.1.2.-). Catalysed by acyl-CoA thioesterase: AXG89_03630.
- Phenyllactate <=> Phenylpyruvate. Phenyllactate + NAD+ <=> Phenylpyruvate + NADH + H+ (R01370, EC 1.1.1.237). Catalysed by hydroxycarboxylate dehydrogenase B: AXG89_21570.
- Phenylpyruvate <=> L-Phenylalanine. L-Phenylalanine + 2-Oxoglutarate <=> Phenylpyruvate + L-Glutamate (R00694, EC 2.6.1.57, 2.6.1.9). Catalysed by histidinol-phosphate aminotransferase: AXG89_01500, AXG89_03970, AXG89_07285, AXG89_13560; aromatic-amino-acid transaminase: AXG89_00060.
- D-Phenylalanine => Phenylpyruvate. D-Phenylalanine + H2O + Quinone <=> Phenylpyruvate + Ammonia + Hydroquinone (R01374, EC 1.4.5.1). Catalysed by D-amino-acid dehydrogenase: AXG89_01405, AXG89_12850.
- Phenylpyruvate => 2-Hydroxyphenylacetate. Phenylpyruvate + Oxygen <=> 2-Hydroxyphenylacetate + CO2 (R01372, EC 1.13.11.27). Catalysed by 4-hydroxyphenylpyruvate dioxygenase: AXG89_04540, AXG89_13520.
- 2-Phenylacetamide => Phenylacetic acid. 2-Phenylacetamide + H2O <=> Phenylacetic acid + Ammonia (R02540, EC 3.5.1.4). Catalysed by amidase: AXG89_06360, AXG89_16560, AXG89_29915, AXG89_31875, AXG89_37850.
- L-Phenylalanine => 2-Phenylacetamide. L-Phenylalanine + Oxygen <=> 2-Phenylacetamide + CO2 (R00698, EC 1.11.1.21). Catalysed by catalase-peroxidase: AXG89_39480.
- Phenyllactate <=> Phenylpyruvate. Phenyllactate + NADP+ <=> Phenylpyruvate + NADPH + H+ (R01371, EC 1.1.1.237). Catalysed by hydroxycarboxylate dehydrogenase B: AXG89_21570.
